Isoleucine Biosynthesis (SMP0399887)

Organism: Stenotrophomonas maltophilia D457
Category: Metabolite Pathway / Metabolic
Propagated by homology from SMP0000838

Summary
Isoleucine biosynthesis begins with L-threonine from the threonine biosynthesis pathway. L-threonine interacts with threonine dehydratase biosynthetic releasing water, a hydrogen ion and (2Z)-2-aminobut-2-enoate. The latter is isomerized into a 2-iminobutanoate which interacts with water and a hydrogen ion spontaneously, resulting in the release of ammonium and 2-ketobutyric acid. 2-ketobutyric acid reacts with pyruvic acid and hydrogen ions through an acetohydroxybutanoate synthase / acetolactate synthase 2 resulting in carbon dioxide and (S)-2-Aceto-2-hydroxybutanoic acid. (S)-2-Aceto-2-hydroxybutanoic acid is reduced by an NADPH driven acetohydroxy acid isomeroreductase releasing NADP and acetohydroxy acid isomeroreductase. The latter compound is dehydrated by a dihydroxy acid dehydratase resulting in 3-methyl-2-oxovaleric acid. This compound reacts in a reversible reaction with L-glutamic acid through a Branched-chain-amino-acid aminotransferase resulting in oxoglutaric acid and L-isoleucine. L-isoleucine can also be transported into the cytoplasm through two different methods: a branched chain amino acid ABC transporter or a branched chain amino acid transporter BrnQy.